One subsystem of Roseburia_intestinalis_L1-82_fna_assembly_RAST_fbamodel_SEED_model (hzauzqy/Exogenous-Nutrients), a genome-scale metabolic model of Roseburia intestinalis: 10 reactions and 9 genes.
The model file names no subsystems; reactions are grouped by the subsystem or pathway that their identifiers have in BiGG, VMH, KEGG or MetaCyc, so a group may be only a fragment of its pathway.

1. LL-2,6-Diaminoheptanedioate 2-epimerase, EC 5.1.1.7
   LL-2,6-Diaminopimelate <=> meso-2,6-Diaminopimelate  (cytosol_0)
   Genes: COBRAProtein285 or COBRAProtein286

2. UDP N acetylmuramoyl L alanyl D glutamate L meso 2 6 diaminoheptanedioate gamma ligase ADP forming, EC 6.3.2.13
   ATP + meso-2,6-Diaminopimelate + UDP-N-acetylmuramoyl-L-alanyl-D-glutamate => H+ + ADP + Phosphate + UDP-N-acetylmuramoyl-L-alanyl-D-gamma-glutamyl-meso-2-6-diaminopimelate  (cytosol_0)
   Genes: COBRAProtein517 or COBRAProtein518

3. UDP N acetylmuramoyl L alanyl D glutamyl meso 2 6 diaminoheptanedioate D alanyl D alanine ligaseADP forming, EC 6.3.2.10, 6.3.2.15
   ATP + UDP-N-acetylmuramoyl-L-alanyl-D-gamma-glutamyl-meso-2-6-diaminopimelate + Ala-Ala => H+ + ADP + Phosphate + UDP-N-acetylmuramoyl-L-alanyl-D-glutamyl-6-carboxy-L-lysyl-D-alanyl- D-alanine  (cytosol_0)
   Genes: COBRAProtein672

4. meso 2 6 diaminoheptanedioate carboxy lyase L lysine forming, EC 4.1.1.20
   H+ + meso-2,6-Diaminopimelate => CO2 + L-Lysine  (cytosol_0)
   Genes: COBRAProtein559

5. rxn03012, EC 3.5.99.-
   L-2-Amino-6-oxopimelate => H+ + H2O + tetrahydrodipicolinate  (cytosol_0)
   Genes: unknown gene

6. 2,3,4,5-Tetrahydrodipicolinate:NADP+ oxidoreductase, EC 1.3.1.26
   NADP + tetrahydrodipicolinate <=> H+ + NADPH + Dihydrodipicolinate  (cytosol_0)
   Genes: COBRAProtein753

7. 2,3,4,5-tetrahydrodipicolinate:NADP+ 4-oxidoreductase
   NADP + H2O + tetrahydrodipicolinate <=> H+ + NADPH + (2S,4S)-4-Hydroxy-2,3,4,5-tetrahydrodipicolinate  (cytosol_0)
   Genes: COBRAProtein753

8. L-aspartate-4-semialdehyde hydro-lyase [adding pyruvate and cyclizing; (2S,4S)-4-hydroxy-2,3,4,5-tetrahydrodipicolinate-forming], EC 4.3.3.7
   Pyruvate + L-Aspartate4-semialdehyde <=> H+ + H2O + (2S,4S)-4-Hydroxy-2,3,4,5-tetrahydrodipicolinate  (cytosol_0)
   Genes: COBRAProtein345

9. 2,3,4,5-tetrahydrodipicolinate:NAD+ 4-oxidoreductase, EC 1.17.1.8
   H2O + NAD + tetrahydrodipicolinate <=> H+ + NADH + (2S,4S)-4-Hydroxy-2,3,4,5-tetrahydrodipicolinate  (cytosol_0)
   Genes: COBRAProtein753

10. LL-2,6-diaminoheptanedioate:2-oxoglutarate aminotransferase, EC 2.6.1.83
   2-Oxoglutarate + LL-2,6-Diaminopimelate => H+ + H2O + L-Glutamate + tetrahydrodipicolinate  (cytosol_0)
   Genes: COBRAProtein702

Subsystem: Lysine biosynthesis